Thiamine metabolism in an organism or community that the file does not name
Subsystem of gapfilled_cpd00015_c0 (C-CoMP-STC/GEM-mit1002), a genome-scale metabolic model of an organism or community that the file does not name. It holds 7 reactions and 4 genes.
The model file names no subsystems; reactions are grouped by the subsystem or pathway that their identifiers have in BiGG, VMH, KEGG or MetaCyc, so a group may be only a fragment of its pathway.

1. ATP:4-amino-5-hydroxymethyl-2-methylpyrimidine 5-phosphotransferase, EC 2.7.1.49
   ATP + Toxopyrimidine → ADP + H+ + 4-Amino-5-phosphomethyl-2-methylpyrimidine  (cytosol)
   Genes: 91

2. ATP:4-amino-2-methyl-5-phosphomethylpyrimidine phosphotransferase, EC 2.7.4.7
   ATP + H+ + 4-Amino-5-phosphomethyl-2-methylpyrimidine → ADP + 4-Amino-2-methyl-5-diphosphomethylpyrimidine  (cytosol)
   Genes: 91

3. 2-methyl-4-amino-5-hydroxymethylpyrimidine-diphosphate:4-methyl-5-(2-phosphoethyl)-thiazole 2-methyl-4-aminopyridine-5-methenyltransferase, EC 2.5.1.3
   4-Methyl-5--2-phosphoethyl-thiazole + 4-Amino-2-methyl-5-diphosphomethylpyrimidine → PPi + Thiamine phosphate  (cytosol)
   Genes: 91

4. ATP:thiamin-phosphate phosphotransferase, EC 2.7.4.16
   ATP + H+ + Thiamine phosphate → ADP + TPP  (cytosol)
   Genes: 2605

5. thiamine-phosphate diphosphorylase, EC 2.5.1.3
   2 H+ + 4-Amino-2-methyl-5-diphosphomethylpyrimidine + 2-(2-Carboxy-4-methylthiazol-5-yl)ethyl phosphate → CO2 + PPi + Thiamine phosphate  (cytosol)
   Genes: 91

6. thiC (gene name), EC 4.1.99.17
   S-Adenosyl-L-methionine + AIR ⇌ Formate + L-Methionine + H+ + CO + 4-Amino-5-phosphomethyl-2-methylpyrimidine + 5'-Deoxyadenosine  (cytosol)
   Genes: 92

7. 1-Deoxy-D-xylulose-5-phosphate pyruvate-lyase (carboxylating), EC 2.2.1.7
   Pyruvate + H+ + Glyceraldehyde3-phosphate → CO2 + 1-deoxy-D-xylulose5-phosphate  (cytosol)
   Genes: 2603